One subsystem of Path2Models BMID000000141008, a genome-scale metabolic model of Yersinia enterocolitica serotype O:8 / biotype 1B (strain 8081): 17 reactions and 18 genes.
The model assigns no subsystems; reactions are grouped by the KEGG pathway of their KEGG reaction, so a group may be only a fragment of its pathway. Arrows are two-way because the pipeline did not curate directions.

reaction | equation | compartment | EC | gene rule | PMID
D-glucose-6-phosphate:NADP+ 1-oxidoreductase | H(+) + 6-O-phosphono-D-glucono-1,5-lactone + NADPH <=> NADP(+) + beta-D-glucose 6-phosphate(2-) | intracellular | 1.1.1.49 | YE2383 | -
6-phospho-D-gluconate:NADP+ 2-oxidoreductase (decarboxylating) | CO(2) + D-ribulose 5-phosphate(2-) + NADPH <=> 6-phosphonatooxy-D-gluconate + NADP(+) | intracellular | 1.1.1.-, 1.1.1.44 | YE2773 | -
Isocitrate:NADP+ oxidoreductase (decarboxylating) | CO(2) + 2-oxoglutarate + NADPH <=> NADP(+) + isocitrate(3-) | intracellular | 1.1.1.42 | YE1725 | -
glutathione:NADP+ oxidoreductase | H(+) + glutathione disulfide(2-) + NADPH <=> NADP(+) + 2 glutathione | intracellular | 1.6.4.2, 1.8.1.7 | YE4057 | -
glutathione:hydrogen-peroxide oxidoreductase | hydrogen peroxide + 2 glutathione <=> glutathione disulfide(2-) + 2 H2O | intracellular | 1.11.1.9 | YE2194 | -
gamma-L-glutamyl-L-cysteine:glycine ligase (ADP-forming) | H(+) + glutathione + ADP + phosphate <=> glycine + ATP + L-gamma-glutamyl-L-cysteinate(1-) | intracellular | 6.3.2.3 | YE3427 | -
L-glutamate:L-cysteine gamma-ligase (ADP-forming) | H(+) + L-gamma-glutamyl-L-cysteinate(1-) + ADP + phosphate <=> ATP + L-cysteine zwitterion + L-glutamate | intracellular | 6.3.2.2 | YE0838 | -
L-cysteinylglycine dipeptidase | H2O + L-cysteinylglycine <=> glycine + L-cysteine zwitterion | intracellular | 3.4.11.1, 3.4.11.2, 3.4.11.23, 3.4.13.-, 3.4.13.18, 3.4.13.3 | YE1567 or YE0500 or YE1064 or YE3206 | -
R04951 | H2O + R-S-Cysteinylglycine <=> S-alkyl-L-cysteine + glycine | intracellular | 3.4.11.1, 3.4.11.2, 3.4.11.23, 3.4.13.- | YE1567 or YE0500 or YE1064 or YE3206 | -
(5-Glutamyl)-peptide:amino-acid 5-glutamyltransferase | H2O + R-S-Glutathione <=> H(+) + R-S-Cysteinylglycine + L-glutamate | intracellular | 2.3.2.2 | YE3175 | -
glutathione gamma-glutamylaminopeptidase | H2O + glutathione <=> L-cysteinylglycine + L-glutamate | intracellular | 2.3.2.2, 3.4.11.4, 3.4.19.13 | YE3175 | -
glutathione:L-amino-acid 5-glutamyltransferase | H(+) + an L-amino acid + glutathione <=> 5-L-glutamyl amino acid + L-cysteinylglycine | intracellular | 2.3.2.2 | YE3175 | -
RX:glutathione R-transferase | hexyl group + R-S-Glutathione <=> glutathione + RX | intracellular | 2.5.1.18 | YE2137 or YE3841 | -
L-ornithine carboxy-lyase (putrescine-forming) | H(+) + L-ornithinium(1+) <=> putrescine + CO(2) | intracellular | 4.1.1.17 | YE0455 or YE3447 or YE3527 | -
S-adenosylmethioninamine:putrescine 3-aminopropyltransferase | H(+) + spermidine(3+) + 5'-S-methyl-5'-thioadenosine <=> putrescine + S-adenosylmethioninaminium | intracellular | 2.5.1.16 | YE0710 | -
S-adenosylmethioninamine:spermidine 3-aminopropyltransferase | H(+) + 5'-S-methyl-5'-thioadenosine + spermine(4+) <=> spermidine(3+) + S-adenosylmethioninaminium | intracellular | 2.5.1.16, 2.5.1.22 | YE0710 | -
S-adenosylmethioninamine:cadaverine 3-aminopropyltransferase | H(+) + 5'-S-methyl-5'-thioadenosine + aminopropylcadaverine <=> S-adenosylmethioninaminium + cadaverine | intracellular | 2.5.1.16 | YE0710 | -

Subsystem: Glutathione metabolism